One subsystem of AGORA 1.03 Yersinia rohdei ATCC 43380, a genome-scale metabolic model of Yersinia rohdei ATCC 43380: 8 reactions and 8 genes.

1. 3-aminobutyryl-CoA ammonia-lyase
   L-3-Aminobutyryl-CoA + H+ → crotonoyl-CoA(4-) + Ammonium  (cytosol)
   Genes: g.2092.peg.686

2. Lysine biosynthesis AAA pathway 2/AcetylCoA to Lysine
   N2-Acetyl-L-aminoadipyl-delta-phosphate + NADPH → N2-Acetyl-L-aminoadipate semialdehyde + NADP+ + phosphate  (cytosol)
   Genes: g.2092.peg.1987 or g.2092.peg.1689

3. L-2-Amino-6-oxopimelate conversion to 2,3,4,5-Tetrahydrodipicolinate (spontaneous)
   L-2-Amino-6-oxopimelate → H2O + H+ + 2,3,4,5-Tetrahydrodipicolinate  (cytosol)
   Genes: unknown gene

4. tetrahydrodipicolinate succinylase, EC 2.3.1.117
   H2O + Succinyl-CoA + 2,3,4,5-Tetrahydrodipicolinate → CoA + N-Succinyl-2-L-amino-6-oxoheptanedioate  (cytosol)
   Genes: g.2092.peg.1549 or g.2092.peg.1549

5. succinyldiaminopimelate transaminase, EC 2.6.1.17
   2-Oxoglutarate + N-Succinyl-LL-2,6-diaminoheptanedioate ⇌ L-glutamate(1-) + N-Succinyl-2-L-amino-6-oxoheptanedioate  (cytosol)
   Genes: g.2092.peg.876

6. succinyl-diaminopimelate desuccinylase, EC 3.5.1.18
   H2O + N-Succinyl-LL-2,6-diaminoheptanedioate → LL-2,6-Diaminoheptanedioate + Succinate  (cytosol)
   Genes: g.2092.peg.2548

7. diaminopimelate epimerase, EC 5.1.1.7
   LL-2,6-Diaminoheptanedioate ⇌ meso-2,6-Diaminoheptanedioate  (cytosol)
   Genes: g.2092.peg.151

8. diaminopimelate decarboxylase, EC 4.1.1.20
   meso-2,6-Diaminoheptanedioate + H+ → CO2 + L-lysinium(1+)  (cytosol)
   Genes: g.2092.peg.1732

Subsystem: Lysine metabolism